One subsystem of Stanieria-Cyanosphaera (paromita98/RECONSTRUCTION-OF-GENOME-SCALE-METABOLIC-MODEL), a genome-scale metabolic model of Stanieria cyanosphaera: 3 reactions and 1 gene.

1. O3-acetyl-L-serine:hydrogen-sulfide 2-amino-2-carboxyethyltransferase, EC 2.5.1.47
   O-Acetyl-L-serine + H2S => Acetate + L-Cysteine  (cytosol)
   Genes: NC_019748_1_4295754_4296686
   KEGG R00897; MetaNetX MNXR97007

2. 3-Phosphoserine:2-oxoglutarate aminotransferase, EC 2.6.1.52
   2-Oxoglutarate + phosphoserine <=> L-Glutamate + 3-Phosphonooxypyruvate  (cytosol)
   KEGG R04173; MetaNetX MNXR103225

3. O-Phospho-4-hydroxy-L-threonine:2-oxoglutarate aminotransferase, EC 2.6.1.52
   2-Oxoglutarate + 4-(Phosphonooxy)-threonine <=> L-Glutamate + 2-Oxo-3-hydroxy-4-phosphobutanoate  (cytosol)
   KEGG R05085; MetaNetX MNXR102169

Subsystem: L-cysteine biosynthesis IX (Trichomonas vaginalis)